Glucosinolate biosynthesis in Bifidobacterium dentium
Subsystem of 1689.18 (emmamglass/Bacterial_Pathogens_GENRE_Database), a genome-scale metabolic model of Bifidobacterium dentium. It holds 6 reactions and 1 gene.
The model file names no subsystems; reactions are grouped by the subsystem or pathway that their identifiers have in BiGG, VMH, KEGG or MetaCyc, so a group may be only a fragment of its pathway.
The model names genes by KEGG entries, such as bde:BDP_0268. These are probably homologs, not this organism's own genes.

reaction | equation | compartment | EC | gene rule | PMID
2-(2'-methylthio)ethylmalate hydroxymutase | 2-(2'-Methylthio)ethylmalate ⇌ 3-(2'-Methylthio)ethylmalate | cytosol | 5.4.4.- | bde:BDP_0268 | -
2-(3'-methylthio)heptylmalate hydroxymutase | 2-(7'-Methylthio)heptylmalate ⇌ 3-(7'-Methylthio)heptylmalate | cytosol | 5.4.4.- | bde:BDP_0268 | -
2-(3'-methylthio)butylmalate hydroxymutase | 2-(4'-Methylthio)butylmalate ⇌ 3-(4'-Methylthio)butylmalate | cytosol | 5.4.4.- | bde:BDP_0268 | -
2-(3'-methylthio)pentylmalate hydroxymutase | 2-(5'-Methylthio)pentylmalate ⇌ 3-(5'-Methylthio)pentylmalate | cytosol | 5.4.4.- | bde:BDP_0268 | -
2-(3'-methylthio)hexylmalate hydroxymutase | 2-(6'-Methylthio)hexylmalate ⇌ 3-(6'-Methylthio)hexylmalate | cytosol | 5.4.4.- | bde:BDP_0268 | -
2-(3'-methylthio)propylmalate hydroxymutase | 2-(3'-Methylthio)propylmalate ⇌ 3-(3'-Methylthio)propylmalate | cytosol | 5.4.4.- | bde:BDP_0268 | -